Cofactor and Prosthetic Group Biosynthesis in an organism that the file does not name
Subsystem of OptFlux repository model iCG230, a genome-scale metabolic model of an organism that the file does not name. It holds 60 reactions and 43 genes.

- chorismate_C10H8O6 + L-Glutamine_C5H10N2O3 → 4-amino-4-deoxychorismate + L-Glutamate_C5H8NO4 in the cytosol. _4-amino-4-deoxychorismate synthase (EC 2.6.1.85), encoded by (BPLAN_220) and (BPLAN_219). PMID 19880743.
- 4-amino-4-deoxychorismate ⇌ 4-Aminobenzoate + H+_H + Pyruvate_C3H3O3 in the cytosol. _4-aminobenzoate synthase (EC 4.1.3.38), encoded by BPLAN_185. PMID 19880743.
- 4-Aminobenzoate + 6-hydroxymethyl-dihydropterin pyrophosphate_C7H8N5O8P2 → Dihydropteroate_C14H13N6O3 + H+_H + Diphosphate_HO7P2 in the cytosol. dihydropteroate synthase (EC 2.5.1.15), encoded by BPLAN_533. PMID 19880743.
- ATP_C10H12N5O13P3 + Dihydropteroate_C14H13N6O3 + L-Glutamate_C5H8NO4 → ADP_C10H12N5O10P2 + 7,8-Dihydrofolate + Phosphate_HO4P in the cytosol. dihydrofolate synthase (EC 6.3.2.12), encoded by BPLAN_453. PMID 19880743.
- 7,8-Dihydrofolate + H+_H + Nicotinamide adenine dinucleotide phosphate - reduced_C21H26N7O17P3 ⇌ Nicotinamide adenine dinucleotide phosphate_C21H25N7O17P3 + 5,6,7,8-Tetrahydrofolate in the cytosol. dihydrofolate reductase (EC 1.5.1.3), encoded by BPLAN_191. PMID 19880743.
- 5-Amino-6-(5'-phosphoribosylamino)uracil + H+_H + Nicotinamide adenine dinucleotide phosphate - reduced_C21H26N7O17P3 → 5-Amino-6-(5'-phosphoribitylamino)uracil + Nicotinamide adenine dinucleotide phosphate_C21H25N7O17P3 in the cytosol. _5-amino-6-(5-phosphoribosylamino)uracil reductase (EC 1.1.1.193), encoded by BPLAN_491. PMID 19880743.
- 5-Amino-6-(5'-phosphoribitylamino)uracil + H2O_H2O → 4-(1-D-Ribitylamino)-5-aminouracil + Phosphate_HO4P in the cytosol. pyrimidine phosphatase (EC 3.1.3.-, 3.1.3.104), no gene assigned.
- 4-(1-D-Ribitylamino)-5-aminouracil + 3,4-dihydroxy-2-butanone 4-phosphate_C4H7O6P → 6,7-Dimethyl-8-(1-D-ribityl)lumazine + 2 H2O_H2O + Phosphate_HO4P in the cytosol. riboflavin synthase (EC 2.5.1.9), encoded by BPLAN_558. PMID 19880743.
- 2 6,7-Dimethyl-8-(1-D-ribityl)lumazine → 4-(1-D-Ribitylamino)-5-aminouracil + Riboflavin_C17H20N4O6 in the cytosol. riboflavin synthase (EC 2.5.1.9), encoded by BPLAN_094. PMID 19880743.
- ATP_C10H12N5O13P3 + Riboflavin_C17H20N4O6 → ADP_C10H12N5O10P2 + FMN_C17H19N4O9P + H+_H in the cytosol. riboflavin kinase (EC 2.7.1.26), encoded by BPLAN_562. PMID 19880743.
- ATP_C10H12N5O13P3 + FMN_C17H19N4O9P + H+_H → Flavin adenine dinucleotide oxidized_C27H31N9O15P2 + Diphosphate_HO7P2 in the cytosol. FMN adenylyltransferase (EC 2.7.7.2), encoded by BPLAN_562. PMID 19880743.
- 2,5-Diamino-6-(ribosylamino)-4-(3H)-pyrimidinone 5'-phosphate_C9H14N5O8P + H+_H + H2O_H2O → 5-Amino-6-(5'-phosphoribosylamino)uracil + Ammonium_H4N in the cytosol. diaminohydroxyphosphoribosylaminopryrimidine deaminase (25drapp) (EC 3.5.4.26), encoded by BPLAN_491. PMID 19880743.
- ATP_C10H12N5O13P3 + Deamino-NAD+_C21H24N6O15P2 + Ammonium_H4N → AMP_C10H12N5O7P + H+_H + Nicotinamide adenine dinucleotide_C21H26N7O14P2 + Diphosphate_HO7P2 in the cytosol. NAD synthase (nh3) (EC 6.3.1.5), encoded by BPLAN_069. PMID 19880743.
- Glyceraldehyde 3-phosphate_C3H5O6P + H+_H + Pyruvate_C3H3O3 → CO2_CO2 + 1-deoxy-D-xylulose 5-phosphate_C5H9O7P in the cytosol. _1-deoxy-D-xylulose 5-phosphate synthase (EC 2.2.1.7), no gene assigned.
- 1-deoxy-D-xylulose 5-phosphate_C5H9O7P + Nicotinamide adenine dinucleotide_C21H26N7O14P2 + O-Phospho-4-hydroxy-L-threonine_C4H8NO7P → CO2_CO2 + H+_H + 2 H2O_H2O + Nicotinamide adenine dinucleotide - reduced_C21H27N7O14P2 + Pyridoxine 5'-phosphate_C8H10NO6P + Phosphate_HO4P in the cytosol. Pyridoxine 5'-phosphate synthase, encoded by BPLAN_617 and BPLAN_559. PMID 19880743.
- H2O_H2O + O-Phospho-4-hydroxy-L-threonine_C4H8NO7P → 4-Hydroxy-L-threonine + Phosphate_HO4P in the cytosol. _4-Hydroxy-L-threonine synthase (EC 4.2.3, 4.2.3.1), encoded by BPLAN_140. PMID 19880743.
- Dihydroneopterin monophosphate_C9H12N5O7P + H2O_H2O → Dihydroneopterin_C9H13N5O4 + Phosphate_HO4P in the cytosol. Dihydroneopterin monophosphate dephosphorylase (EC 3.6.1, 3.6.1.-), no gene assigned.
- Dihydroneopterin_C9H13N5O4 ⇌ 6-hydroxymethyl dihydropterin_C7H9N5O2 + Glycolaldehyde_C2H4O2 in the cytosol. dihydroneopterin aldolase, encoded by BPLAN_348. PMID 19880743.
- 6-hydroxymethyl dihydropterin_C7H9N5O2 + ATP_C10H12N5O13P3 → 6-hydroxymethyl-dihydropterin pyrophosphate_C7H8N5O8P2 + AMP_C10H12N5O7P + H+_H in the cytosol. _6-hydroxymethyl-dihydropterin pyrophosphokinase (EC 2.7.6.3), encoded by BPLAN_016. PMID 19880743.
- D-Erythrose 4-phosphate_C4H7O7P + H2O_H2O + Nicotinamide adenine dinucleotide_C21H26N7O14P2 ⇌ 4-Phospho-D-erythronate + 2 H+_H + Nicotinamide adenine dinucleotide - reduced_C21H27N7O14P2 in the cytosol. Erythrose 4-phosphate dehydrogenase (EC 1.2.1.72), encoded by BPLAN_590. PMID 19880743.
- 4-Phospho-D-erythronate + Nicotinamide adenine dinucleotide_C21H26N7O14P2 ⇌ H+_H + Nicotinamide adenine dinucleotide - reduced_C21H27N7O14P2 + 2-Oxo-3-hydroxy-4-phosphobutanoate in the cytosol. Erythronate 4-phosphate (4per) dehydrogenase (EC 1.1.1.290), no gene assigned.
- ATP_C10H12N5O13P3 + H+_H + NMN_C11H14N2O8P → Nicotinamide adenine dinucleotide_C21H26N7O14P2 + Diphosphate_HO7P2 in the cytosol. nicotinamide-nucleotide adenylyltransferase (EC 2.7.7.1), encoded by BPLAN_313. PMID 19880743.
- ATP_C10H12N5O13P3 + H+_H + Nicotinate D-ribonucleotide_C11H12NO9P → Deamino-NAD+_C21H24N6O15P2 + Diphosphate_HO7P2 in the cytosol. nicotinate-nucleotide adenylyltransferase (EC 2.7.7.18), encoded by BPLAN_313. PMID 19880743.
- 2-Oxoglutarate + H+_H + Thiamine diphosphate_C12H16N4O7P2S → CO2_CO2 + Succinate semialdehyde-thiamin diphosphate anion_C16H21N4O10P2S in the cytosol. _2-oxoglutarate decarboxylase (EC 4.1.1.71), encoded by BPLAN_577. PMID 19880743.
- Isochorismate_C10H8O6 + Succinate semialdehyde-thiamin diphosphate anion_C16H21N4O10P2S → 2-Succinyl-6-hydroxy-2,4-cyclohexadiene-1-carboxylate + Pyruvate_C3H3O3 + Thiamine diphosphate_C12H16N4O7P2S in the cytosol. _2-succinyl-6-hydroxy-2,4-cyclohexadiene 1-carboxylate synthase, encoded by BPLAN_577. PMID 19880743.
- 2-Succinyl-6-hydroxy-2,4-cyclohexadiene-1-carboxylate → H2O_H2O + o-Succinylbenzoate_C11H8O5 in the cytosol. O-succinylbenzoate-CoA synthase (EC 4.2.1.113), encoded by BPLAN_366. PMID 19880743.
- 2-Amino-4-hydroxy-6-(erythro-1,2,3-trihydroxypropyl)dihydropteridine triphosphate_C9H12N5O13P3 + H2O_H2O → Dihydroneopterin monophosphate_C9H12N5O7P + H+_H + Diphosphate_HO7P2 in the cytosol. Dihydroneopterin triphosphate pyrophosphatase (EC 3.6.1.67), encoded by BPLAN_445. PMID 19880743.
- N-((R)-4-Phosphopantothenoyl)-L-cysteine_C12H20N2O9PS + H+_H → CO2_CO2 + Pantetheine 4'-phosphate_C11H21N2O7PS in the cytosol. phosphopantothenoylcysteine decarboxylase (EC 4.1.1.36), no gene assigned.
- ATP_C10H12N5O13P3 + H+_H + Pantetheine 4'-phosphate_C11H21N2O7PS → Dephospho-CoA_C21H33N7O13P2S + Diphosphate_HO7P2 in the cytosol. pantetheine-phosphate adenylyltransferase (EC 2.7.7.3), encoded by BPLAN_354. PMID 19880743.
- ATP_C10H12N5O13P3 + Dephospho-CoA_C21H33N7O13P2S → ADP_C10H12N5O10P2 + Coenzyme A_C21H32N7O16P3S + H+_H in the cytosol. dephospho-CoA kinase (EC 2.7.1.24), encoded by BPLAN_440. PMID 19880743.
- apoprotein [acyl carrier protein]_RHO + Coenzyme A_C21H32N7O16P3S → acyl carrier protein_C11H21N2O7PRS + H+_H + Adenosine 3',5'-bisphosphate_C10H11N5O10P2 in the cytosol. acyl-carrier protein synthase (EC 2.7.8.7), encoded by BPLAN_263. PMID 19880743.
- Isochorismate_C10H8O6 + 2-Oxoglutarate + 2 H+_H → CO2_CO2 + 5-enolpyruvoyl-6-hydroxy-2-succinyl-3-cyclohexene-1-carboxylate in the cytosol. _2-succinyl-5-enolpyruvyl-6-hydroxy-3-cyclohexene-1-carboxylate synthase (EC 4.1.1.71), encoded by BPLAN_577. PMID 19880743.
- 5-enolpyruvoyl-6-hydroxy-2-succinyl-3-cyclohexene-1-carboxylate → 2-Succinyl-6-hydroxy-2,4-cyclohexadiene-1-carboxylate + Pyruvate_C3H3O3 in the cytosol. _2-succinyl-6-hydroxy-2,4-cyclohexadiene 1-carboxylate synthase, encoded by BPLAN_504. PMID 19880743.
- ATP_C10H12N5O13P3 + Coenzyme A_C21H32N7O16P3S + o-Succinylbenzoate_C11H8O5 → AMP_C10H12N5O7P + Diphosphate_HO7P2 + O-Succinylbenzoyl-CoA_C32H39N7O20P3S in the cytosol. o-succinylbenzoate-CoA ligase (EC 6.2.1.26), encoded by BPLAN_365. PMID 19880743.
- O-Succinylbenzoyl-CoA_C32H39N7O20P3S → Coenzyme A_C21H32N7O16P3S + 1,4-Dihydroxy-2-naphthoate in the cytosol. naphthoate synthase (EC 4.1.3.36), encoded by BPLAN_369. PMID 19880743.
- 1,4-Dihydroxy-2-naphthoate + all-trans-Octaprenyl diphosphate_C40H65O7P2 → 2-Demethylmenaquinone 8_C50H70O2 + CO2_CO2 + H+_H + Diphosphate_HO7P2 in the cytosol. _1,4-dihydroxy-2-naphthoate octaprenyltransferase, encoded by BPLAN_368. PMID 19880743.
- GTP_C10H12N5O14P3 + H2O_H2O → 2-Amino-4-hydroxy-6-(erythro-1,2,3-trihydroxypropyl)dihydropteridine triphosphate_C9H12N5O13P3 + Formate_CH1O2 in the cytosol. GTP cyclohydrolase I (EC 3.5.4.16), encoded by BPLAN_070. PMID 19880743.
- GTP_C10H12N5O14P3 + 3 H2O_H2O → 2,5-Diamino-6-(ribosylamino)-4-(3H)-pyrimidinone 5'-phosphate_C9H14N5O8P + Formate_CH1O2 + 2 H+_H + Diphosphate_HO7P2 in the cytosol. GTP cyclohydrolase II (25drapp) (EC 3.5.4.25), encoded by BPLAN_317. PMID 19880743.
- H2O_H2O + 4 Porphobilinogen_C10H13N2O4 → Hydroxymethylbilane_C40H38N4O17 + 4 Ammonium_H4N in the cytosol. hydroxymethylbilane synthase (EC 4.3.1.8), encoded by BPLAN_067. PMID 19880743.
- Hydroxymethylbilane_C40H38N4O17 → H2O_H2O + Uroporphyrinogen III_C40H36N4O16 in the cytosol. uroporphyrinogen-III synthase (EC 4.2.1.75), encoded by BPLAN_350. PMID 19880743.
- H2O_H2O + Nicotinamide adenine dinucleotide_C21H26N7O14P2 → AMP_C10H12N5O7P + 2 H+_H + NMN_C11H14N2O8P in the cytosol. NAD diphosphatase (EC 3.6.1.22), encoded by BPLAN_307. PMID 19880743.
- ATP_C10H12N5O13P3 + H2O_H2O + Nicotinate_C6H4NO2 + 5-Phospho-alpha-D-ribose 1-diphosphate_C5H8O14P3 → ADP_C10H12N5O10P2 + Nicotinate D-ribonucleotide_C11H12NO9P + Phosphate_HO4P + Diphosphate_HO7P2 in the cytosol. nicotinic acid mononucleotide pyrophosphorylase (EC 2.4.2.11), encoded by BPLAN_428. PMID 19880743.
- H2O_H2O + O2_O2 + Pyridoxamine 5'-phosphate_C8H12N2O5P → Hydrogen peroxide_H2O2 + Ammonium_H4N + Pyridoxal 5'-phosphate_C8H8NO6P in the cytosol. pyridoxamine 5'-phosphate oxidase (EC 1.4.3.5), encoded by BPLAN_583. PMID 19880743.
- L-Alanine_C3H7NO2 + Pyridoxal 5'-phosphate_C8H8NO6P → Pyridoxamine 5'-phosphate_C8H12N2O5P + Pyruvate_C3H3O3 in the cytosol. alanine transaminase, no gene assigned.
- H2O_H2O + Pyridoxal 5'-phosphate_C8H8NO6P → Phosphate_HO4P + Pyridoxal_C8H9NO3 in the cytosol. Pyridoxal 5-phosphate phosphatase (EC 3.1.3.74), no gene assigned.
- ATP_C10H12N5O13P3 + Pyridoxal_C8H9NO3 → ADP_C10H12N5O10P2 + H+_H + Pyridoxal 5'-phosphate_C8H8NO6P in the cytosol. pyridoxal kinase (EC 2.7.1.35), no gene assigned.
- L-Glutamate_C5H8NO4 + 2-Oxo-3-hydroxy-4-phosphobutanoate ⇌ 2-Oxoglutarate + O-Phospho-4-hydroxy-L-threonine_C4H8NO7P in the cytosol. O-Phospho-4-hydroxy-L-threonine:2-oxoglutarate aminotransferase (EC 2.6.1.52), encoded by (BPLAN_212) or (BPLAN_490). PMID 19880743.
- O2_O2 + Pyridoxine 5'-phosphate_C8H10NO6P → Hydrogen peroxide_H2O2 + Pyridoxal 5'-phosphate_C8H8NO6P in the cytosol. pyridoxine 5'-phosphate oxidase (EC 1.4.3.5), encoded by BPLAN_583. PMID 19880743.
- 2-Demethylmenaquinol 8_C50H72O2 + S-Adenosyl-L-methionine_C15H23N6O5S → S-Adenosyl-L-homocysteine_C14H20N6O5S + H+_H + Menaquinol 8_C51H74O2 in the cytosol. S-adenosylmethione:2-demthylmenaquinole methyltransferase (menaquinone 8) (EC 2.1.1.163), encoded by BPLAN_525. PMID 19880743.
- D-Ribulose 5-phosphate_C5H9O8P → 3,4-dihydroxy-2-butanone 4-phosphate_C4H7O6P + Formate_CH1O2 + H+_H in the cytosol. _3,4-Dihydroxy-2-butanone-4-phosphate synthase (EC 4.1.99.12), encoded by BPLAN_317. PMID 19880743.
- chorismate_C10H8O6 → Isochorismate_C10H8O6 in the cytosol. Isochorismate Synthase, encoded by BPLAN_443. PMID 19880743.
- Isopentenyl diphosphate_C5H9O7P2 ⇌ Dimethylallyl diphosphate_C5H9O7P2 in the cytosol. isopentenyl-diphosphate D-isomerase (EC 5.3.3.2), encoded by BPLAN_445. PMID 19880743.
- Dimethylallyl diphosphate_C5H9O7P2 + Isopentenyl diphosphate_C5H9O7P2 → Geranyl diphosphate_C10H17O7P2 + Diphosphate_HO7P2 in the cytosol. dimethylallyltranstransferase (EC 2.5.1.1), no gene assigned.
- Geranyl diphosphate_C10H17O7P2 + Isopentenyl diphosphate_C5H9O7P2 → Farnesyl diphosphate_C15H25O7P2 + Diphosphate_HO7P2 in the cytosol. geranyltranstransferase (EC 2.5.1.10), no gene assigned.
- Farnesyl diphosphate_C15H25O7P2 + 5 Isopentenyl diphosphate_C5H9O7P2 → all-trans-Octaprenyl diphosphate_C40H65O7P2 + 5 Diphosphate_HO7P2 in the cytosol. Octaprenyl pyrophosphate synthase (EC 2.5.1.90), encoded by BPLAN_338. PMID 19880743.
- Farnesyl diphosphate_C15H25O7P2 + 8 Isopentenyl diphosphate_C5H9O7P2 → 8 Diphosphate_HO7P2 + Undecaprenyl diphosphate_C55H89O7P2 in the cytosol. Undecaprenyl diphosphate synthase (EC 2.5.1, 2.5.1.31, 2.5.1.), encoded by BPLAN_547. PMID 19880743.
- ATP_C10H12N5O13P3 + Nicotinamide adenine dinucleotide_C21H26N7O14P2 → ADP_C10H12N5O10P2 + H+_H + Nicotinamide adenine dinucleotide phosphate_C21H25N7O17P3 in the cytosol. NAD kinase (EC 2.7.1.23), encoded by BPLAN_548. PMID 19880743.
- 2-Octaprenyl-6-methoxy-1,4-benzoquinol + S-Adenosyl-L-methionine_C15H23N6O5S → 2-Octaprenyl-3-methyl-6-methoxy- 1,4-benzoquinol_C48H74O3 + S-Adenosyl-L-homocysteine_C14H20N6O5S + H+_H in the cytosol. _2-Octaprenyl-6-methoxy-benzoquinol methylase (EC 2.1.1.201), encoded by BPLAN_525. PMID 19880743.
- ATP_C10H12N5O13P3 + (R)-Pantothenate_C9H16NO5 → D-4'-Phosphopantothenate_C9H15NO8P + ADP_C10H12N5O10P2 + H+_H in the cytosol. pantothenate kinase (EC 2.7.1.33), encoded by BPLAN_503. PMID 19880743.
- D-4'-Phosphopantothenate_C9H15NO8P + CTP_C9H12N3O14P3 + L-Cysteine_C3H7NO2S → N-((R)-4-Phosphopantothenoyl)-L-cysteine_C12H20N2O9PS + CMP_C9H12N3O8P + H+_H + Diphosphate_HO7P2 in the cytosol. phosphopantothenate-cysteine ligase (EC 6.3.2.5), no gene assigned.

Genes: BPLAN_140, BPLAN_263, BPLAN_185, BPLAN_220, BPLAN_219, BPLAN_525, BPLAN_491, BPLAN_317, BPLAN_191, BPLAN_453, BPLAN_368, BPLAN_348, BPLAN_533, BPLAN_445, BPLAN_440, BPLAN_590, BPLAN_562, BPLAN_070, BPLAN_067, BPLAN_016, BPLAN_443, BPLAN_307, BPLAN_548, BPLAN_069, BPLAN_428, BPLAN_313, BPLAN_369, BPLAN_338, BPLAN_212, BPLAN_490, BPLAN_577, BPLAN_583, BPLAN_617, BPLAN_559, BPLAN_503, BPLAN_354, BPLAN_558, BPLAN_094, BPLAN_504, BPLAN_365, BPLAN_366, BPLAN_547, BPLAN_350